Lactobacillus paracasei subsp. paracasei ATCC 25302 (Tjmoutinho/Lactobacillus): Purine metabolism
Organism: Lacticaseibacillus paracasei subsp. paracasei ATCC 25302 = DSM 5622 = JCM 8130
52 reactions and 39 genes.
The model file names no subsystems; reactions are grouped by the subsystem or pathway that their identifiers have in BiGG, VMH, KEGG or MetaCyc, so a group may be only a fragment of its pathway.

- H2O + ATP → ADP + Phosphate + H+ in the cytosol. ATP phosphohydrolase (protein-secreting) (EC 3.6.1.15, 3.6.1.3, 3.6.1.5), encoded by 525337_._3_._peg_._1872 or 525337_._3_._peg_._2224.
- H2O + Guanosine 3',5'-bis(diphosphate) → PPi + GDP in the cytosol. guanosine-3',5'-bis(diphosphate) 3'-diphosphohydrolase (EC 3.1.7.2), encoded by 525337_._3_._peg_._951.
- ATP + AMP + H+ ⇌ 2 ADP in the cytosol. ATP:AMP phosphotransferase (EC 2.7.4.3), encoded by 525337_._3_._peg_._2580.
- GTP + trdrd → H2O + dGTP + trdox in the cytosol. 2'-Deoxyguanosine 5'-triphosphate:oxydized-thioredoxin 2'-oxidoreductase (EC 1.17.4.2), encoded by 525337_._3_._peg_._1742.
- ATP + dGDP ⇌ ADP + dGTP in the cytosol. ATP:dGDP phosphotransferase (EC 2.7.4.6), encoded by 525337_._3_._peg_._2467.
- ATP + Deoxyguanosine ⇌ ADP + H+ + dGMP in the cytosol. ATP:deoxyguanosine 5'-phosphotransferase (EC 2.7.1.113), encoded by (525337_._3_._peg_._258 and 525337_._3_._peg_._258) or 525337_._3_._peg_._258.
- ATP + H+ + dGMP ⇌ ADP + dGDP in the cytosol. ATP:(d)GMP phosphotransferase (EC 2.7.4.12, 2.7.4.8), encoded by 525337_._3_._peg_._862 or 525337_._3_._peg_._862.
- H2O + L-Glutamine + PRPP → PPi + L-Glutamate + H+ + 5-Phosphoribosylamine in the cytosol. 5-phosphoribosylamine:diphosphate phospho-alpha-D-ribosyltransferase (glutamate-amidating) (EC 2.4.2.14), encoded by 525337_._3_._peg_._743 or 525337_._3_._peg_._1793.
- ATP + Glycine + 5-Phosphoribosylamine → ADP + Phosphate + H+ + GAR in the cytosol. 5-Phospho-D-ribosylamine:glycine ligase (ADP-forming) (EC 6.3.4.13), encoded by 525337_._3_._peg_._747.
- 10-Formyltetrahydrofolate + GAR ⇌ H+ + Tetrahydrofolate + N-Formyl-GAR in the cytosol. 10-Formyltetrahydrofolate:5'-phosphoribosylglycinamide formyltransferase (EC 2.1.2.2), encoded by 525337_._3_._peg_._745 or 525337_._3_._peg_._745.
- 10-Formyltetrahydrofolate + AICAR ⇌ Tetrahydrofolate + FAICAR in the cytosol. 10-Formyltetrahydrofolate:5'-phosphoribosyl-5-amino-4-imidazolecarboxamide formyltransferase (EC 2.1.2.3), encoded by 525337_._3_._peg_._746 and 525337_._3_._peg_._746.
- H2O + IMP ⇌ FAICAR in the cytosol. IMP 1,2-hydrolase (decyclizing) (EC 2.1.2.3, 3.5.4.10), encoded by 525337_._3_._peg_._746 and 525337_._3_._peg_._746.
- H2O + ATP + L-Glutamine + N-Formyl-GAR → ADP + Phosphate + L-Glutamate + H+ + 5'-Phosphoribosylformylglycinamidine in the cytosol. 5'-Phosphoribosylformylglycinamide:L-glutamine amido-ligase (ADP-forming) (EC 6.3.5.3), encoded by 525337_._3_._peg_._740 and 525337_._3_._peg_._741 and 525337_._3_._peg_._742.
- ATP + 5'-Phosphoribosylformylglycinamidine ⇌ ADP + Phosphate + H+ + AIR in the cytosol. 2-(Formamido)-N1-(5-phosphoribosyl)acetamidine cyclo-ligase (ADP-forming) (EC 6.3.3.1), encoded by 525337_._3_._peg_._744 or 525337_._3_._peg_._744.
- ATP + GDP ⇌ ADP + GTP in the cytosol. ATP:GDP phosphotransferase (EC 2.7.4.6), encoded by 525337_._3_._peg_._2467.
- Phosphate + Guanosine ⇌ Guanine + Ribose 1-phosphate in the cytosol. guanosine:phosphate alpha-D-ribosyltransferase (EC 2.4.2.1, 2.4.2.15), encoded by 525337_._3_._peg_._1038.
- PRPP + Guanine → PPi + H+ + GMP in the cytosol. GMP:diphosphate 5-phospho-alpha-D-ribosyltransferase (EC 2.4.2.22, 2.4.2.7, 2.4.2.8), encoded by 525337_._3_._peg_._1958.
- NADPH + 2 H+ + GMP → NADP + NH3 + IMP in the cytosol. inosine-5'-phosphate:NADP+ oxidoreductase (aminating) (EC 1.6.6.8, 1.7.1.7), encoded by 525337_._3_._peg_._563.
- GTP + L-Aspartate + IMP → Phosphate + GDP + 2 H+ + Adenylosuccinate in the cytosol. IMP:L-aspartate ligase (GDP-forming) (EC 6.3.4.4), encoded by 525337_._3_._peg_._1752.
- Adenylosuccinate ⇌ AMP + Fumarate in the cytosol. N6-(1,2-dicarboxyethyl)AMP AMP-lyase (fumarate-forming) (EC 4.3.2.2), encoded by 525337_._3_._peg_._338 or 525337_._3_._peg_._338.
- SAICAR ⇌ H+ + Fumarate + AICAR in the cytosol. 1-(5'-Phosphoribosyl)-5-amino-4-(N-succinocarboxamide)-imidazole AMP-lyase (EC 4.3.2.2), encoded by 525337_._3_._peg_._338 or 525337_._3_._peg_._338.
- H2O + NAD + IMP ⇌ NADH + H+ + XMP in the cytosol. IMP:NAD+ oxidoreductase (EC 1.1.1.205), encoded by 525337_._3_._peg_._2702.
- ATP + H+ + GMP ⇌ ADP + GDP in the cytosol. ATP:GMP phosphotransferase (EC 2.7.4.8), encoded by 525337_._3_._peg_._862 or 525337_._3_._peg_._862.
- Phosphate + Deoxyguanosine ⇌ Guanine + deoxyribose-1-phosphate in the cytosol. Deoxyguanosine:orthophosphate ribosyltransferase (EC 2.4.2.1, 2.4.2.4), encoded by 525337_._3_._peg_._1038.
- H2O + H+ + Guanine → NH3 + XAN in the cytosol. Guanine aminohydrolase (EC 3.5.4.3), encoded by 525337_._3_._peg_._322 or 525337_._3_._peg_._1583.
- PRPP + XAN → PPi + H+ + XMP in the cytosol. XMP:pyrophosphate phosphoribosyltransferase (EC 2.4.2.22, 2.4.2.8), encoded by 525337_._3_._peg_._1958 or 525337_._3_._peg_._341.
- Phosphate + Xanthosine ⇌ XAN + Ribose 1-phosphate in the cytosol. Xanthosine:orthophosphate ribosyltransferase (EC 2.4.2.-, 2.4.2.1), encoded by 525337_._3_._peg_._1038.
- Phosphate + Inosine ⇌ HYXN + Ribose 1-phosphate in the cytosol. inosine:phosphate alpha-D-ribosyltransferase (EC 2.4.2.1, 2.4.2.15), encoded by 525337_._3_._peg_._1038.
- PRPP + HYXN → PPi + H+ + IMP in the cytosol. IMP:diphosphate phospho-D-ribosyltransferase (EC 2.4.2.8), encoded by 525337_._3_._peg_._1958.
- Phosphate + Deoxyinosine ⇌ HYXN + deoxyribose-1-phosphate in the cytosol. Deoxyinosine:orthophosphate ribosyltransferase (EC 2.4.2.1, 2.4.2.4), encoded by 525337_._3_._peg_._1038.
- Phosphate + Deoxyadenosine ⇌ Adenine + deoxyribose-1-phosphate in the cytosol. Deoxyadenosine:orthophosphate ribosyltransferase (EC 2.4.2.1), encoded by 525337_._3_._peg_._1038.
- PRPP + Adenine → PPi + AMP + H+ in the cytosol. AMP:diphosphate phospho-D-ribosyltransferase (EC 2.4.2.7, 2.4.2.8), encoded by 525337_._3_._peg_._934.
- Phosphate + Adenosine ⇌ Adenine + Ribose 1-phosphate in the cytosol. Adenosine:phosphate alpha-D-ribosyltransferase (EC 2.4.2.1), encoded by 525337_._3_._peg_._1038.
- Phosphate + Urate-3-ribonucleoside ⇌ Urate + Ribose 1-phosphate in the cytosol. urate-3-ribonucleoside:phosphate D-ribosyltransferase (EC 2.4.2.16), encoded by 525337_._3_._peg_._1584.
- ATP + L-Aspartate + 5'-Phosphoribosyl-4-carboxy-5-aminoimidazole → ADP + Phosphate + H+ + SAICAR in the cytosol. 1-(5-Phosphoribosyl)-5-amino-4-carboxyimidazole:L-aspartate ligase (ADP-forming) (EC 6.3.2.6), encoded by 525337_._3_._peg_._739 or 525337_._3_._peg_._744.
- ATP + IDP ⇌ ADP + ITP in the cytosol. ATP:IDP phosphotransferase (EC 2.7.4.6), encoded by 525337_._3_._peg_._2467.
- H2O + ADPribose → AMP + 2 H+ + ribose-5-phosphate in the cytosol. ADPribose ribophosphohydrolase (EC 3.6.1.-, 3.6.1.13, 3.6.1.21), encoded by 525337_._3_._peg_._172 or 525337_._3_._peg_._32.
- ATP + Deoxyadenosine ⇌ ADP + H+ + dAMP in the cytosol. ATP:deoxyadenosine 5'-phosphotransferase (EC 2.7.1.76), encoded by 525337_._3_._peg_._258 and 525337_._3_._peg_._258.
- ATP + H+ + dAMP ⇌ ADP + dADP in the cytosol. ATP:dAMP phosphotransferase (EC 2.7.4.11, 2.7.4.3), encoded by 525337_._3_._peg_._2580.
- ATP + dADP ⇌ ADP + dATP in the cytosol. ATP:dADP phosphotransferase (EC 2.7.4.6), encoded by 525337_._3_._peg_._2467.
- ADP + trdrd → H2O + dADP + trdox in the cytosol. 2'-Deoxyadenosine 5'-diphosphate:oxidized-thioredoxin 2'-oxidoreductase (EC 1.17.4.1), encoded by 525337_._3_._peg_._1019 and 525337_._3_._peg_._1020 and 525337_._3_._peg_._2476.
- ATP + GTP ⇌ AMP + 2 H+ + Guanosine 5'-triphosphate,3'-diphosphate in the cytosol. ATP:GTP 3'-diphosphotransferase (EC 2.7.6.5), encoded by 525337_._3_._peg_._951 or 525337_._3_._peg_._572.
- ATP → PPi + H+ + cAMP in the cytosol. ATP diphosphate-lyase (cyclizing; 3',5'-cyclic-AMP-forming) (EC 4.6.1.1), encoded by 525337_._3_._peg_._573 or 525337_._3_._peg_._573.
- H2O + 2',3'-Cyclic AMP → H+ + 3'-AMP in the cytosol. 2',3'-Cyclic AMP 3'-nucleotidohydrolase (EC 3.1.4.16), encoded by 525337_._3_._peg_._109.
- H2O + 2',3'-Cyclic GMP → H+ + Gp in the cytosol. 2',3'-Cyclic GMP 3'-nucleotidohydrolase (EC 3.1.4.16), encoded by 525337_._3_._peg_._109.
- ATP + Adenosine ⇌ ADP + AMP + H+ in the cytosol. ATP:adenosine 5'-phosphotransferase (EC 2.7.1.20, 2.7.1.74), encoded by 525337_._3_._peg_._786.
- GDP + trdrd → H2O + dGDP + trdox in the cytosol. 2'-Deoxyguanosine 5'-diphosphate:oxidized-thioredoxin 2'-oxidoreductase (EC 1.17.4.1), encoded by 525337_._3_._peg_._1019 and 525337_._3_._peg_._1020 and 525337_._3_._peg_._2476.
- H2O + 5-Hydroxyisourate → H+ + 5-Hydroxy-2-oxo-4-ureido-2,5-dihydro-1H-imidazole-5-carboxylate in the cytosol. 5-Hydroxyisourate amidohydrolase (EC 3.5.2.17), encoded by 525337_._3_._peg_._14.
- 5-Hydroxy-2-oxo-4-ureido-2,5-dihydro-1H-imidazole-5-carboxylate → CO2 + (R)-Allantoin in the cytosol. rxn04457, no gene assigned.
- H2O + H+ + Deoxyadenosine → NH3 + Deoxyinosine in the cytosol. Deoxyadenosine aminohydrolase (EC 3.5.4.4), encoded by 525337_._3_._peg_._1583.
- H2O + H+ + Adenosine → NH3 + Inosine in the cytosol. Adenosine aminohydrolase (EC 3.5.4.4), encoded by 525337_._3_._peg_._1583.
- ATP + trdrd → H2O + dATP + trdox in the cytosol. 2'-Deoxyadenosine 5'-triphosphate:oxydized-thioredoxin 2'-oxidoreductase (EC 1.17.4.2), encoded by 525337_._3_._peg_._1742.